One subsystem of Path2Models BMID000000141983, a genome-scale metabolic model of Shewanella sp. (strain MR-7): 27 reactions and 33 genes.
The model assigns no subsystems; reactions are grouped by the KEGG pathway of their KEGG reaction, so a group may be only a fragment of its pathway. Arrows are two-way because the pipeline did not curate directions.

1. dihydrofolate:NAD+ oxidoreductase, EC 1.5.1.3
   H(+) + NADH(2-) + folate ⇌ dihydrofolate(2-) + NAD(+)  (intracellular)
   Genes: Shewmr7_3120
   KEGG R02235

2. 5,6,7,8-tetrahydrofolate:NAD+ oxidoreductase, EC 1.5.1.3
   H(+) + NADH(2-) + dihydrofolate(2-) ⇌ (6S)-5,6,7,8-tetrahydrofolate + NAD(+)  (intracellular)
   Genes: Shewmr7_0616 or Shewmr7_3120
   KEGG R00936

3. 5,6,7,8-tetrahydrofolate:NAD+ oxidoreductase, EC 1.5.1.3
   2 H(+) + 2 NADH(2-) + folate ⇌ (6S)-5,6,7,8-tetrahydrofolate + 2 NAD(+)  (intracellular)
   Genes: Shewmr7_3120
   KEGG R00937

4. 5,6,7,8-tetrahydrofolate:NADP+ oxidoreductase, EC 1.5.1.3
   H(+) + dihydrofolate(2-) + NADPH ⇌ NADP(+) + (6S)-5,6,7,8-tetrahydrofolate  (intracellular)
   Genes: Shewmr7_0616 or Shewmr7_3120 or MetaCyc_GHW6_3245_MONOMER
   KEGG R00939

5. dihydrofolate:NADP+ oxidoreductase, EC 1.5.1.3
   H(+) + NADPH + folate ⇌ dihydrofolate(2-) + NADP(+)  (intracellular)
   Genes: Shewmr7_3120
   KEGG R02236

6. 7,8-dihydropteroate:L-glutamate ligase (ADP-forming), EC 6.3.2.12, 6.3.2.17
   H(+) + dihydrofolate(2-) + ADP + phosphate ⇌ ATP + L-glutamate + 7,8-dihydropteroate  (intracellular)
   Genes: Shewmr7_1492 or MetaCyc_GHW6_1561_MONOMER
   KEGG R02237

7. 2-amino-4-hydroxy-6-hydroxymethyl-7,8-dihydropteridine-diphosphate:4-aminobenzoate 2-amino-4-hydroxydihydropteridine-6-methenyltransferase, EC 2.5.1.15
   2-Amino-4-hydroxy-6-hydroxymethyl-7,8-dihydropteridine diphosphate + 4-aminobenzoate ⇌ diphosphate(3-) + 7,8-dihydropteroate  (intracellular)
   Genes: Shewmr7_1085 or MetaCyc_GHW6_1123_MONOMER
   KEGG R03067

8. 2-amino-4-hydroxy-6-hydroxymethyl-7,8-dihydropteridine:4-aminobenzoate 2-amino-4-hydroxydihydropteridine-6-methenyltransferase, EC 2.5.1.15
   H2O + 7,8-dihydropteroate ⇌ 4-aminobenzoate + 2-amino-6-(hydroxymethyl)-7,8-dihydropteridin-4-ol  (intracellular)
   Genes: Shewmr7_1085
   KEGG R03066

9. ATP:2-amino-4-hydroxy-6-hydroxymethyl-7,8-dihydropteridine 6'-pyrophosphotransferase, EC 2.7.6.3
   H(+) + 2-Amino-4-hydroxy-6-hydroxymethyl-7,8-dihydropteridine diphosphate + AMP ⇌ ATP + 2-amino-6-(hydroxymethyl)-7,8-dihydropteridin-4-ol  (intracellular)
   Genes: Shewmr7_2983 or Shewmr7_3295 or MetaCyc_GHW6_3101_MONOMER or MetaCyc_GHW6_3421_MONOMER
   KEGG R03503

10. 2-amino-4-hydroxy-6-(D-erythro-1,2,3-trihydroxypropyl)-7,8-dihydropteridine glycolaldehyde-lyase, EC 4.1.2.25
   7,8-dihydroneopterin ⇌ glycolaldehyde + 2-amino-6-(hydroxymethyl)-7,8-dihydropteridin-4-ol  (intracellular)
   Genes: Shewmr7_2984 or MetaCyc_GHW6_3102_MONOMER
   KEGG R03504

11. 4-amino-4-deoxychorismate pyruvate-lyase, EC 4.1.3.38
   H(+) + pyruvate + 4-aminobenzoate ⇌ 4-amino-4-deoxychorismate(1-)  (intracellular)
   Genes: Shewmr7_1734 or MetaCyc_GHW6_1818_MONOMER
   KEGG R05553

12. chorismate:L-glutamine aminotransferase, EC 2.6.1.85
   chorismate(2-) + L-glutamine zwitterion ⇌ 4-amino-4-deoxychorismate(1-) + L-glutamate  (intracellular)
   Genes: Shewmr7_2201 or Shewmr7_3423 or MetaCyc_GHW6_2302_MONOMER or MetaCyc_GHW6_3551_MONOMER
   KEGG R01716

13. Tetrahydrofolyl-[Glu](n):L-glutamate gamma-ligase (ADP-forming), EC 6.3.2.17
   Tetrahydrofolyl-[Glu](n) + ATP + L-glutamate ⇌ Tetrahydrofolyl-[Glu](n) + ADP + phosphate  (intracellular)
   Genes: Shewmr7_1492
   KEGG R04241

14. Tetrahydrofolate:L-glutamate gamma-ligase (ADP-forming), EC 6.3.2.17
   ATP + (6S)-5,6,7,8-tetrahydrofolate + L-glutamate ⇌ a tetrahydrofolate-glutamate + ADP + phosphate  (intracellular)
   Genes: Shewmr7_1492
   KEGG R00942

15. GTP 8,9-lyase (cyclic pyranopterin monophosphate-forming), EC 4.1.99.18
   H2O + GTP ⇌ diphosphate(3-) + cyclic pyranopterin monophosphate hydrate  (intracellular)
   Genes: Shewmr7_3747 or Shewmr7_3748 or Shewmr7_3972
   KEGG R09394

16. R09395
   cyclic pyranopterin monophosphate hydrate + 2 a sulfur acceptor ⇌ Molybdopterin  (intracellular)
   Genes: Shewmr7_3745 or Shewmr7_3746
   KEGG R09395

17. R04638, EC 3.6.1.-, 3.6.1.n4
   H2O + 7,8-dihydroneopterin 3'-triphosphate(4-) ⇌ H(+) + diphosphate(3-) + 7,8-dihydroneopterin 3'-phosphate(2-)  (intracellular)
   KEGG R04638

18. R04621, EC 3.6.1.-
   phosphate + 7,8-dihydroneopterin ⇌ 7,8-dihydroneopterin 3'-phosphate(2-) + H2O  (intracellular)
   KEGG R04621

19. 5,6,7,8-tetrahydrofolate:NADP+ oxidoreductase, EC 1.5.1.3
   2 H(+) + 2 NADPH + folate ⇌ 2 NADP(+) + (6S)-5,6,7,8-tetrahydrofolate  (intracellular)
   Genes: Shewmr7_3120
   KEGG R00940

20. 7-aminomethyl-7-carbaguanine:NADP+ oxidoreductase, EC 1.7.1.13
   3 H(+) + 7-cyano-7-deazaguanine + 2 NADPH ⇌ 7-ammoniomethyl-7-deazaguanine + 2 NADP(+)  (intracellular)
   Genes: Shewmr7_2728 or MetaCyc_GHW6_2845_MONOMER
   KEGG R07605

21. 2-Amino-4-hydroxy-6-(erythro-1,2,3-trihydroxypropyl) dihydropteridine triphosphate hydrolase, EC 3.5.4.16
   H(+) + H2O + 7,8-dihydroneopterin 3'-triphosphate(4-) ⇌ 2,5-Diamino-6-(5'-triphosphoryl-3',4'-trihydroxy-2'-oxopentyl)- amino-4-oxopyrimidine  (intracellular)
   Genes: Shewmr7_0354
   KEGG R04639

22. 2,5-Diaminopyrimidine nucleoside triphosphate mutase, EC 3.5.4.16
   H(+) + triaminopyrimidine triphosphate ⇌ 2,5-Diamino-6-(5'-triphosphoryl-3',4'-trihydroxy-2'-oxopentyl)- amino-4-oxopyrimidine  (intracellular)
   Genes: Shewmr7_0354
   KEGG R05048

23. GTP 8,9-hydrolase, EC 3.5.4.16
   H(+) + H2O + GTP ⇌ Formamidopyrimidine nucleoside triphosphate  (intracellular)
   Genes: Shewmr7_0354
   KEGG R00428

24. formamidopyrimidine nucleoside triphosphate amidohydrolase, EC 3.5.4.16
   H2O + Formamidopyrimidine nucleoside triphosphate ⇌ 2 H(+) + formate + triaminopyrimidine triphosphate  (intracellular)
   Genes: Shewmr7_0354
   KEGG R05046

25. 2-Amino-4-hydroxy-6-(erythro-1,2,3-trihydroxypropyl) dihydropteridine triphosphate phosphohydrolase (alkaline optimum), EC 3.1.3.1
   3 H2O + 7,8-dihydroneopterin 3'-triphosphate(4-) ⇌ 2 H(+) + 3 phosphate + 7,8-dihydroneopterin  (intracellular)
   Genes: Shewmr7_0583 or Shewmr7_0584 or Shewmr7_0641 or Shewmr7_3334
   KEGG R04620

26. 6-carboxy-5,6,7,8-tetrahydropterin ammonia-lyase, EC 4.3.99.3
   H(+) + 6-carboxy-5,6,7,8-tetrahydropterin ⇌ NH4(+) + 7-carboxy-7-deazaguanine  (intracellular)
   Genes: Shewmr7_1917
   KEGG R10002

27. 7-carboxy-7-carbaguanine:ammonia ligase (ADP-forming), EC 6.3.4.20
   H(+) + H2O + 7-cyano-7-deazaguanine + ADP + phosphate ⇌ NH4(+) + ATP + 7-carboxy-7-deazaguanine  (intracellular)
   Genes: Shewmr7_1916
   KEGG R09978

Genes: Shewmr7_0616, Shewmr7_3120, MetaCyc_GHW6_3245_MONOMER, Shewmr7_2201, Shewmr7_3423, MetaCyc_GHW6_2302_MONOMER, MetaCyc_GHW6_3551_MONOMER, Shewmr7_1734, MetaCyc_GHW6_1818_MONOMER, Shewmr7_1492, MetaCyc_GHW6_1561_MONOMER, Shewmr7_1085, MetaCyc_GHW6_1123_MONOMER, Shewmr7_2983, Shewmr7_3295, MetaCyc_GHW6_3101_MONOMER, MetaCyc_GHW6_3421_MONOMER, Shewmr7_2984, MetaCyc_GHW6_3102_MONOMER, Shewmr7_0354, Shewmr7_0583, Shewmr7_0584, Shewmr7_0641, Shewmr7_3334, Shewmr7_3747, Shewmr7_3748, Shewmr7_3972, Shewmr7_3745, Shewmr7_3746, Shewmr7_1917, Shewmr7_1916, Shewmr7_2728, MetaCyc_GHW6_2845_MONOMER

Subsystem: Folate biosynthesis